AGORA 1.03 Parabacteroides sp. D13: Transport, extracellular
Organism: Parabacteroides sp. D13
89 reactions and 55 genes.

reaction | equation | compartment | EC | gene rule | PMID
2HYOXPLACt2r: 2-Hydroxyphenylacetate transport in via proton symport reversible | 2-Hydroxyphenylacetate [extracellular space] + proton [extracellular space] ⇌ 2-Hydroxyphenylacetate [cytosol] + proton [cytosol] | several | - | - | -
4HBZt2: 4-Hydroxybenzoate transport via proton symport | 4-hydroxybenzoate [extracellular space] + proton [extracellular space] ⇌ 4-hydroxybenzoate [cytosol] + proton [cytosol] | several | - | - | -
ACGAMtr2: acgam[c] transport via proton symport | N-acetyl-D-glucosamine [extracellular space] + proton [extracellular space] ⇌ N-acetyl-D-glucosamine [cytosol] + proton [cytosol] | several | - | - | -
ACt2r: Acetate Reversible Transport via Proton Symport | acetate [extracellular space] + proton [extracellular space] ⇌ acetate [cytosol] + proton [cytosol] | several | - | - | -
ADNCNT3tc: Adenosine Transport Cnt3 | Adenosine [extracellular space] + proton [extracellular space] ⇌ Adenosine [cytosol] + proton [cytosol] | several | - | 563193.3.peg.3380 | -
ADOCBLabc: Adenosylcobalamin transport via ABC system | Adenosylcobalamin [extracellular space] + ATP [cytosol] + Water [cytosol] → Adenosylcobalamin [cytosol] + ADP [cytosol] + proton [cytosol] + hydrogenphosphate [cytosol] | several | - | (563193.3.peg.1666 and 563193.3.peg.1667) or (563193.3.peg.1666 and 563193.3.peg.1667 and 563193.3.peg.257 and 563193.3.peg.524) or (563193.3.peg.257 and 563193.3.peg.524) | -
ARBt2r: L-arabinose transport via proton symport | L-arabinose [extracellular space] + proton [extracellular space] ⇌ L-arabinose [cytosol] + proton [cytosol] | several | - | 563193.3.peg.888 | -
ARGt2r: L-arganine reversible transport via proton symport | L-argininium(1+) [extracellular space] + proton [extracellular space] ⇌ L-argininium(1+) [cytosol] + proton [cytosol] | several | - | - | -
ARSENBabc: arsenobetaine transport in via ABC system | Arsenobetaine [extracellular space] + ATP [cytosol] + Water [cytosol] → ADP [cytosol] + Arsenobetaine [cytosol] + proton [cytosol] + hydrogenphosphate [cytosol] | several | - | 563193.3.peg.4079 and 563193.3.peg.4080 and 563193.3.peg.4081 | -
ASNt2r: L-asparagine reversible transport via proton symport | L-asparagine [extracellular space] + proton [extracellular space] ⇌ L-asparagine [cytosol] + proton [cytosol] | several | - | - | -
BTNabc: Biotin transport via ABC system | ATP [cytosol] + Biotin [extracellular space] + Water [cytosol] → ADP [cytosol] + Biotin [cytosol] + proton [cytosol] + hydrogenphosphate [cytosol] | several | - | - | -
CA2abc: calcium transport via ABC system | ATP [cytosol] + calcium(2+) [extracellular space] + Water [cytosol] → ADP [cytosol] + calcium(2+) [cytosol] + proton [cytosol] + hydrogenphosphate [cytosol] | several | 3.6.3, 3.6.3.8 | - | -
CBL1abc: Cob(1)alamin transport via ABC system | ATP [cytosol] + Cob(I)alamin [extracellular space] + Water [cytosol] → ADP [cytosol] + Cob(I)alamin [cytosol] + proton [cytosol] + hydrogenphosphate [cytosol] | several | 3.6.3.33 | (563193.3.peg.1666 and 563193.3.peg.1667 and 563193.3.peg.1802) or (563193.3.peg.1666 and 563193.3.peg.1667 and 563193.3.peg.1802 and 563193.3.peg.257 and 563193.3.peg.524 and 563193.3.peg.555) or (563193.3.peg.1666 and 563193.3.peg.1667 and 563193.3.peg.555) or (563193.3.peg.1802 and 563193.3.peg.257 and 563193.3.peg.524) or (563193.3.peg.257 and 563193.3.peg.524 and 563193.3.peg.555) | -
CBL2abc: Cob(II)alamin transport via ABC system | ATP [cytosol] + Cob(II)alamin [extracellular space] + Water [cytosol] → ADP [cytosol] + Cob(II)alamin [cytosol] + proton [cytosol] + hydrogenphosphate [cytosol] | several | - | (563193.3.peg.1666 and 563193.3.peg.1667) or (563193.3.peg.1666 and 563193.3.peg.1667 and 563193.3.peg.257 and 563193.3.peg.524) or (563193.3.peg.257 and 563193.3.peg.524) | -
CD2abc1: cadmium transport out via ABC system | ATP [cytosol] + Cadmium [cytosol] + Water [cytosol] → ADP [cytosol] + Cadmium [extracellular space] + proton [cytosol] + hydrogenphosphate [cytosol] | several | 3.6.3.3, 3.6.3.46 | 563193.3.peg.1560 | -
CHTBSabc: Chitobiose transport via ABC system | ATP [cytosol] + N,N-diacetylchitobiose [extracellular space] + Water [cytosol] → ADP [cytosol] + N,N-diacetylchitobiose [cytosol] + proton [cytosol] + hydrogenphosphate [cytosol] | several | - | - | -
CO2t: CO2 Transporter via Diffusion | carbon dioxide [extracellular space] ⇌ carbon dioxide [cytosol] | several | - | - | -
COBALTt5: cobalt transport in/out via permease (no H+) | Co2+ [cytosol] ⇌ Co2+ [extracellular space] | several | - | 563193.3.peg.1424 or 563193.3.peg.1969 | -
CRO4t3: chromate transport out via proton antiport | chromate [cytosol] + proton [extracellular space] ⇌ chromate [extracellular space] + proton [cytosol] | several | - | 563193.3.peg.149 and 563193.3.peg.150 | -
CTBTabc: Crotono-betaine ABC transport | ATP [cytosol] + crotonobetaine [extracellular space] + Water [cytosol] → ADP [cytosol] + crotonobetaine [cytosol] + proton [cytosol] + hydrogenphosphate [cytosol] | several | - | 563193.3.peg.4079 and 563193.3.peg.4080 and 563193.3.peg.4081 | -
CYSabc: L-cysteine transport via ABC system | ATP [cytosol] + L-cysteine [extracellular space] + Water [cytosol] → ADP [cytosol] + L-cysteine [cytosol] + proton [cytosol] + hydrogenphosphate [cytosol] | several | 3.6.3.21 | - | -
CYTDt2r: Cytidine Transport in via Proton Symport, Reversible | Cytidine [extracellular space] + proton [extracellular space] ⇌ Cytidine [cytosol] + proton [cytosol] | several | - | 563193.3.peg.3380 | -
DADNt2r: deoxyadenosine transport in via proton symport reversible | 2-deoxyadenosine [extracellular space] + proton [extracellular space] ⇌ 2-deoxyadenosine [cytosol] + proton [cytosol] | several | - | 563193.3.peg.3380 | -
DCYTt2r: deoxycytidine transport in via proton symport reversible | Deoxycytidine [extracellular space] + proton [extracellular space] ⇌ Deoxycytidine [cytosol] + proton [cytosol] | several | - | 563193.3.peg.3380 | -
DDCAt: Fatty acid (dodecanoate) transport via facilitated irreversible diffusion | laurate [extracellular space] ⇌ laurate [cytosol] | several | - | - | -
DEXTRINabc: Dextrin uptake via ABC transporter | ATP [cytosol] + Dextrin [extracellular space] + Water [cytosol] → ADP [cytosol] + Dextrin [cytosol] + proton [cytosol] + hydrogenphosphate [cytosol] | several | - | - | -
DGSNt2: deoxyguanosine transport in via proton symport | Deoxyguanosine [extracellular space] + proton [extracellular space] → Deoxyguanosine [cytosol] + proton [cytosol] | several | - | 563193.3.peg.3380 | -
DINSt2: deoxyinosine transport in via proton symport | Deoxyinosine [extracellular space] + proton [extracellular space] → Deoxyinosine [cytosol] + proton [cytosol] | several | - | 563193.3.peg.3380 | -
DURIt2: deoxyuridine transport in via proton symport | Deoxyuridine [extracellular space] + proton [extracellular space] → Deoxyuridine [cytosol] + proton [cytosol] | several | - | 563193.3.peg.3380 | -
D_LACt2: D-Lactate Transport via Proton Symport | proton [extracellular space] + (R)-lactate [extracellular space] ⇌ proton [cytosol] + (R)-lactate [cytosol] | several | - | - | -
FE2abc: iron (II) transport via ABC system | ATP [cytosol] + Fe2+ [extracellular space] + Water [cytosol] → ADP [cytosol] + Fe2+ [cytosol] + proton [cytosol] + hydrogenphosphate [cytosol] | several | - | 563193.3.peg.2159 | -
FE3abc: iron (III) transport via ABC system | ATP [cytosol] + Fe3+ [extracellular space] + Water [cytosol] → ADP [cytosol] + Fe3+ [cytosol] + proton [cytosol] + hydrogenphosphate [cytosol] | several | 3.6.3.30 | - | -
FORt2r: formate transport in via proton symport | Formate [extracellular space] + proton [extracellular space] ⇌ Formate [cytosol] + proton [cytosol] | several | - | - | -
FUMt2r: fumarate reversible transport via symport | Fumarate [extracellular space] + proton [extracellular space] ⇌ Fumarate [cytosol] + proton [cytosol] | several | - | 563193.3.peg.2020 | -
GALt2_2: D-Galactose Transport via Proton Symport | D-Galactose [extracellular space] + 2 proton [extracellular space] ⇌ D-Galactose [cytosol] + 2 proton [cytosol] | several | - | 563193.3.peg.888 | -
GBBTNabc: gbbtn[c] ABC transport | ATP [cytosol] + gamma-butyrobetaine [extracellular space] + Water [cytosol] → ADP [cytosol] + gamma-butyrobetaine [cytosol] + proton [cytosol] + hydrogenphosphate [cytosol] | several | - | 563193.3.peg.4079 and 563193.3.peg.4080 and 563193.3.peg.4081 | -
GCALDt: Glycoaldehydye reversible transport | glycolaldehyde [extracellular space] ⇌ glycolaldehyde [cytosol] | several | - | - | -
GLCNt2r: D-gluconate transport via proton symport, reversible | D-gluconate [extracellular space] + proton [extracellular space] ⇌ D-gluconate [cytosol] + proton [cytosol] | several | - | 563193.3.peg.2297 | -
GLYBabc: Glycine betaine transport via ABC system | ATP [cytosol] + glycine betaine [extracellular space] + Water [cytosol] → ADP [cytosol] + glycine betaine [cytosol] + proton [cytosol] + hydrogenphosphate [cytosol] | several | - | 563193.3.peg.4079 and 563193.3.peg.4080 and 563193.3.peg.4081 | -
GLYCt: Glycerol Transport via Channel | Glycerol [cytosol] ⇌ Glycerol [extracellular space] | several | - | 563193.3.peg.3390 | -
H2Ot: H2O Transport via Diffusion | Water [extracellular space] ⇌ Water [cytosol] | several | - | - | -
H2St: h2s transport (diffusion) | Hydrogen sulfide [extracellular space] ⇌ Hydrogen sulfide [cytosol] | several | - | - | -
H2td: hydrogen transport | Hydrogen [cytosol] ⇌ Hydrogen [extracellular space] | several | - | - | -
HDCAtr: Fatty Acid Transport via Diffusion | Hexadecanoate (n-C16:0) [extracellular space] ⇌ Hexadecanoate (n-C16:0) [cytosol] | several | - | - | -
HG2abc: Mercury (Hg+2) ABC transporter | ATP [cytosol] + Water [cytosol] + Hg2+ [cytosol] → ADP [cytosol] + proton [cytosol] + Hg2+ [extracellular space] + hydrogenphosphate [cytosol] | several | - | 563193.3.peg.1560 | -
INSt2: Inosine Transport in via Proton Symport, Reversible | proton [extracellular space] + Inosine [extracellular space] ⇌ proton [cytosol] + Inosine [cytosol] | several | - | 563193.3.peg.3380 | -
LYSt3r: L-lysine transport out via proton antiport reversible | proton [extracellular space] + L-lysinium(1+) [cytosol] ⇌ proton [cytosol] + L-lysinium(1+) [extracellular space] | several | - | 563193.3.peg.3569 | -
MANTRabc: mannotriose transport via ABC transporter | ATP [cytosol] + Water [cytosol] + mannotriose (beta-1,4) [extracellular space] → ADP [cytosol] + proton [cytosol] + mannotriose (beta-1,4) [cytosol] + hydrogenphosphate [cytosol] | several | - | - | -
METSOXR1r: L-methionine-S-oxide reductase, reversible | L-Methionine Sulfoxide + Reduced thioredoxin ⇌ Water + L-methionine + Oxidized thioredoxin | cytosol | - | 563193.3.peg.3126 | -
MNt2: manganese transport in via proton symport | proton [extracellular space] + Mn2+ [extracellular space] → proton [cytosol] + Mn2+ [cytosol] | several | - | 563193.3.peg.2239 | -
NACt2r: Nicotinic acid transport by proton symport reversible | proton [cytosol] + Nicotinate [cytosol] ⇌ proton [extracellular space] + Nicotinate [extracellular space] | several | - | - | -
NAt3_1: Sodium Proton Antiporter (H:Na Is 1:1) | proton [extracellular space] + Sodium [cytosol] ⇌ proton [cytosol] + Sodium [extracellular space] | several | - | 563193.3.peg.1186 or 563193.3.peg.1186 or 563193.3.peg.1575 | -
NH4tb: Transport of Ammonium ion | Ammonium [extracellular space] ⇌ Ammonium [cytosol] | several | - | - | -
NO3abc: nitrate transport via ABC system | ATP [cytosol] + Water [cytosol] + Nitrate [extracellular space] → ADP [cytosol] + proton [cytosol] + Nitrate [cytosol] + hydrogenphosphate [cytosol] | several | - | 563193.3.peg.2258 | -
O2t: O2 Transport (Diffusion) | O2 [extracellular space] ⇌ O2 [cytosol] | several | - | - | -
OCDCAtr: Fatty Acid Transport via Diffusion | octadecanoate (n-C18:0) [extracellular space] ⇌ octadecanoate (n-C18:0) [cytosol] | several | - | - | -
PBt: Lead (Pb+2) ABC transporter | ATP [cytosol] + Water [cytosol] + Lead [cytosol] → ADP [cytosol] + proton [cytosol] + Lead [extracellular space] + hydrogenphosphate [cytosol] | several | - | 563193.3.peg.1560 | -
PIabc: phosphate transport via ABC system | ATP [cytosol] + Water [cytosol] + hydrogenphosphate [extracellular space] → ADP [cytosol] + proton [cytosol] + 2 hydrogenphosphate [cytosol] | several | 3.6.3.27 | 563193.3.peg.2776 and 563193.3.peg.2777 and 563193.3.peg.2778 and 563193.3.peg.3549 | -
PIt6b: Transport of Orthophosphate | proton [extracellular space] + hydrogenphosphate [extracellular space] ⇌ proton [cytosol] + hydrogenphosphate [cytosol] | several | - | 563193.3.peg.4247 or 563193.3.peg.629 | -
PIt7ir | 3 Sodium [extracellular space] + hydrogenphosphate [extracellular space] → 3 Sodium [cytosol] + hydrogenphosphate [cytosol] | several | - | 563193.3.peg.1056 | -
PPAt2r: Propionate transport via proton symport reversible | proton [cytosol] + propionate [cytosol] ⇌ proton [extracellular space] + propionate [extracellular space] | several | - | - | -
PPIt2e: Diphosphate export via proton symport | proton [cytosol] + Diphosphate [cytosol] → proton [extracellular space] + Diphosphate [extracellular space] | several | - | 563193.3.peg.4247 or 563193.3.peg.629 | -
PROt4r: proline transporter | Sodium [extracellular space] + L-proline [extracellular space] ⇌ Sodium [cytosol] + L-proline [cytosol] | several | - | 563193.3.peg.2259 | -
PTRCabc: Putrescine-ABC transport | ATP [cytosol] + Water [cytosol] + Putrescine [extracellular space] → ADP [cytosol] + proton [cytosol] + hydrogenphosphate [cytosol] + Putrescine [cytosol] | several | 3.6.3.31 | 563193.3.peg.1241 and 563193.3.peg.1242 and 563193.3.peg.1243 and 563193.3.peg.1244 | -
PYDAMtr: Transport of Pyridoxamine via Diffusion | Pyridoxamine [extracellular space] ⇌ Pyridoxamine [cytosol] | several | - | 563193.3.peg.1167 | -
PYDXNtr: Transport of Pyridoxine via Diffusion | Pyridoxine [extracellular space] ⇌ Pyridoxine [cytosol] | several | - | 563193.3.peg.1167 | -
PYDXtr: Transport of Pyridoxal | Pyridoxal [extracellular space] ⇌ Pyridoxal [cytosol] | several | - | 563193.3.peg.1167 | -
RMNt2: L-rhamnose transport via proton symport | proton [extracellular space] + L-Rhamnose [extracellular space] ⇌ proton [cytosol] + L-Rhamnose [cytosol] | several | - | 563193.3.peg.1235 or 563193.3.peg.2307 | -
SERt2r: L-serine reversible transport via proton symport | proton [extracellular space] + L-serine [extracellular space] ⇌ proton [cytosol] + L-serine [cytosol] | several | - | - | -
SO4t2: sulfate transport in via proton symport | proton [extracellular space] + sulfate [extracellular space] ⇌ proton [cytosol] + sulfate [cytosol] | several | - | 563193.3.peg.815 | -
SPMDabc: spermidine transport via ABC system | ATP [cytosol] + Water [cytosol] + Spermidine [extracellular space] → ADP [cytosol] + proton [cytosol] + hydrogenphosphate [cytosol] + Spermidine [cytosol] | several | 3.6.3.31 | 563193.3.peg.1241 and 563193.3.peg.1242 and 563193.3.peg.1243 and 563193.3.peg.1244 | -
STYSabc: stachyose transport via ABC system (import) | ATP [cytosol] + Water [cytosol] + Stachyose [extracellular space] → ADP [cytosol] + proton [cytosol] + hydrogenphosphate [cytosol] + Stachyose [cytosol] | several | - | - | -
SUCCt2r: succinate transport via proton symport | proton [extracellular space] + Succinate [extracellular space] ⇌ proton [cytosol] + Succinate [cytosol] | several | - | - | -
TAURabc: taurine transport via ABC system | ATP [cytosol] + Water [cytosol] + Taurine [extracellular space] → ADP [cytosol] + proton [cytosol] + hydrogenphosphate [cytosol] + Taurine [cytosol] | several | 3.6.3.36 | 563193.3.peg.2258 | -
THMDt2r: Thymidine Transport in via Proton Symport Reversible | proton [extracellular space] + Thymidine [extracellular space] ⇌ proton [cytosol] + Thymidine [cytosol] | several | - | 563193.3.peg.3380 | -
THRt2r: L-threonine reversible transport via proton symport | proton [extracellular space] + L-threonine [extracellular space] ⇌ proton [cytosol] + L-threonine [cytosol] | several | - | - | -
TTDCAtr: Tetradecanoate (Transport) | tetradecanoate (n-C14:0) [extracellular space] ⇌ tetradecanoate (n-C14:0) [cytosol] | several | - | - | -
UREAt: Urea Transport via Facilitate Diffusion | Urea [extracellular space] ⇌ Urea [cytosol] | several | - | - | -
URIt2r: Uridine Transport in via Proton Symport Reversible | proton [extracellular space] + Uridine [extracellular space] ⇌ proton [cytosol] + Uridine [cytosol] | several | - | 563193.3.peg.3380 | -
XANt2: xanthine transport in via proton symport | proton [extracellular space] + Xanthine [extracellular space] → proton [cytosol] + Xanthine [cytosol] | several | - | 563193.3.peg.2118 | -
XYLt: D-Xylose Reversible Transport | aldehydo-D-xylose [extracellular space] ⇌ aldehydo-D-xylose [cytosol] | several | - | 563193.3.peg.1497 or 563193.3.peg.888 | -
ZNabc: zinc transport via ABC system | ATP [cytosol] + Water [cytosol] + Zinc [extracellular space] → ADP [cytosol] + proton [cytosol] + hydrogenphosphate [cytosol] + Zinc [cytosol] | several | 3.6.3.5 | 563193.3.peg.101 and 563193.3.peg.102 and 563193.3.peg.1062 | -
r2137: Major Facilitator(MFS) TCDB:2.A.1.14.6 | Chloride [extracellular space] ⇌ Chloride [cytosol] | several | - | 563193.3.peg.1144 | -
Cuabc: Copper transport via ABC system | ATP [cytosol] + Cu2+ [extracellular space] + Water [cytosol] → ADP [cytosol] + Cu2+ [cytosol] + proton [cytosol] + hydrogenphosphate [cytosol] | several | 3.6.3.4 | 563193.3.peg.1560 | -
Cut1: Copper export via ATPase | ATP [cytosol] + Cu2+ [cytosol] + Water [cytosol] → ADP [cytosol] + Cu2+ [extracellular space] + proton [cytosol] + hydrogenphosphate [cytosol] | several | 3.6.3, 3.6.3.4 | 563193.3.peg.1560 | -
HKt: H+/K+ Gastric/Non-Gastric P-ATPase And ABC ATPase | ATP [cytosol] + Water [cytosol] + potassium [extracellular space] → ADP [cytosol] + proton [extracellular space] + potassium [cytosol] + hydrogenphosphate [cytosol] | several | 3.6.3.10, 3.6.3.12 | 563193.3.peg.717 and 563193.3.peg.718 and 563193.3.peg.719 | -
Kt3r: potassium proton antiporter | proton [extracellular space] + potassium [cytosol] ⇌ proton [cytosol] + potassium [extracellular space] | several | - | (563193.3.peg.1492 and 563193.3.peg.1493) or (563193.3.peg.3621 and 563193.3.peg.3622) | -
MG2abc: magnesium transport via ABC system | ATP [cytosol] + Water [cytosol] + magnesium [extracellular space] → ADP [cytosol] + proton [cytosol] + magnesium [cytosol] + hydrogenphosphate [cytosol] | several | 3.6.3.2 | - | -
MGt5: magnesium transport in/out via permease (no H+) | magnesium [cytosol] ⇌ magnesium [extracellular space] | several | - | 563193.3.peg.1424 or 563193.3.peg.1969 | -

Genes: 563193.3.peg.3380, 563193.3.peg.1666, 563193.3.peg.1667, 563193.3.peg.257, 563193.3.peg.524, 563193.3.peg.888, 563193.3.peg.4079, 563193.3.peg.4080, 563193.3.peg.4081, 563193.3.peg.1802, 563193.3.peg.555, 563193.3.peg.1560, 563193.3.peg.1424, 563193.3.peg.1969, 563193.3.peg.149, 563193.3.peg.150, 563193.3.peg.2159, 563193.3.peg.2020, 563193.3.peg.2297, 563193.3.peg.3390, 563193.3.peg.717, 563193.3.peg.718, 563193.3.peg.719, 563193.3.peg.1492, 563193.3.peg.1493, 563193.3.peg.3621, 563193.3.peg.3622, 563193.3.peg.3569, 563193.3.peg.3126, 563193.3.peg.2239, 563193.3.peg.1186, 563193.3.peg.1575, 563193.3.peg.2258, 563193.3.peg.2776, 563193.3.peg.2777, 563193.3.peg.2778, 563193.3.peg.3549, 563193.3.peg.4247, 563193.3.peg.629, 563193.3.peg.1056, 563193.3.peg.2259, 563193.3.peg.1241, 563193.3.peg.1242, 563193.3.peg.1243, 563193.3.peg.1244, 563193.3.peg.1167, 563193.3.peg.1235, 563193.3.peg.2307, 563193.3.peg.815, 563193.3.peg.2118, 563193.3.peg.1497, 563193.3.peg.101, 563193.3.peg.102, 563193.3.peg.1062, 563193.3.peg.1144